One subsystem of NP_bin_35_pep (JianfengLiu1/Biohydrogen_GEMs_iMeta), a genome-scale metabolic model of an organism or community that the file does not name: 30 reactions and 20 genes.
The model file names no subsystems; reactions are grouped by the subsystem or pathway that their identifiers have in BiGG, VMH, KEGG or MetaCyc, so a group may be only a fragment of its pathway.

- ATP [cytosol] + CoA [cytosol] + Decanoate (n-C10:0) [periplasm] + H+ [periplasm] -> AMP [cytosol] + Decanoyl-CoA (n-C10:0CoA) [cytosol] + H+ [cytosol] + Diphosphate [cytosol]. Fatty-acid-CoA ligase (decanoate transport via vectoral Co-A coupling), encoded by NP_bin_35_GM000944 or NP_bin_35_GM002196 or NP_bin_35_GM002240.
- Decanoyl-CoA (n-C10:0CoA) + H2O -> CoA + Decanoate (n-C10:0) + H+ in the cytosol. Fatty-acid-CoA thioesterase (decanoate) (EC 3.1.2.2), no gene assigned.
- ATP [cytosol] + CoA [cytosol] + Dodecanoate (n-C12:0) [periplasm] + H+ [periplasm] -> AMP [cytosol] + Dodecanoyl-CoA (n-C12:0CoA) [cytosol] + H+ [cytosol] + Diphosphate [cytosol]. Fatty-acid-CoA ligase (dodecanoate transport via vectoral Co-A coupling), encoded by NP_bin_35_GM000944 or NP_bin_35_GM002196 or NP_bin_35_GM002240.
- ATP [cytosol] + CoA [cytosol] + H+ [periplasm] + Tetradecanoate (n-C14:0) [periplasm] -> AMP [cytosol] + H+ [cytosol] + Diphosphate [cytosol] + Tetradecanoyl-CoA (n-C14:0CoA) [cytosol]. Fatty-acid-CoA ligase (tetradecanoate transport via vectoral Co-A coupling), encoded by NP_bin_35_GM000944 or NP_bin_35_GM002196 or NP_bin_35_GM002240.
- H2O + Tetradecanoyl-CoA (n-C14:0CoA) -> CoA + H+ + Tetradecanoate (n-C14:0) in the cytosol. Fatty-acid-CoA thioesterase (tetradecanoate) (EC 3.1.2.2), encoded by NP_bin_35_GM001078.
- ATP [cytosol] + CoA [cytosol] + H+ [periplasm] + Tetradecenoate (n-C14:1) [periplasm] -> AMP [cytosol] + H+ [cytosol] + Diphosphate [cytosol] + Tetradecenoyl-CoA (n-C14:1CoA) [cytosol]. Fatty-acid-CoA ligase (tetradecenoate transport via vectoral Co-A coupling), encoded by NP_bin_35_GM000944 or NP_bin_35_GM002196 or NP_bin_35_GM002240.
- ATP [cytosol] + CoA [cytosol] + H+ [periplasm] + Hexadecanoate (n-C16:0) [periplasm] -> AMP [cytosol] + H+ [cytosol] + Palmitoyl-CoA (n-C16:0CoA) [cytosol] + Diphosphate [cytosol]. Fatty-acid-CoA ligase (hexadecanoate transport via vectoral Co-A coupling), encoded by NP_bin_35_GM000944 or NP_bin_35_GM002196 or NP_bin_35_GM002240.
- H2O + Palmitoyl-CoA (n-C16:0CoA) -> CoA + H+ + Hexadecanoate (n-C16:0) in the cytosol. Fatty-acid-CoA thioesterase (hexadecanoate) (EC 3.1.2.2, 3.1.2.22), encoded by NP_bin_35_GM001078.
- ATP [cytosol] + CoA [cytosol] + H+ [periplasm] + Hexadecenoate (n-C16:1) [periplasm] -> AMP [cytosol] + H+ [cytosol] + Hexadecenoyl-CoA (n-C16:1CoA) [cytosol] + Diphosphate [cytosol]. Fatty-acid-CoA ligase (hexadecenoate transport via vectoral Co-A coupling), encoded by NP_bin_35_GM000944 or NP_bin_35_GM002196 or NP_bin_35_GM002240.
- H2O + Hexadecenoyl-CoA (n-C16:1CoA) -> CoA + H+ + Hexadecenoate (n-C16:1) in the cytosol. Fatty-acid-CoA thioesterase (hexadecenoate), encoded by NP_bin_35_GM001078.
- ATP [cytosol] + CoA [cytosol] + H+ [periplasm] + Octadecanoate (n-C18:0) [periplasm] -> AMP [cytosol] + H+ [cytosol] + Diphosphate [cytosol] + Stearoyl-CoA (n-C18:0CoA) [cytosol]. Fatty-acid-CoA ligase (octadecanoate transport via vectoral Co-A coupling), encoded by NP_bin_35_GM000944 or NP_bin_35_GM002196 or NP_bin_35_GM002240.
- ATP [cytosol] + CoA [cytosol] + H+ [periplasm] + Octadecenoate (n-C18:1) [periplasm] -> AMP [cytosol] + H+ [cytosol] + Octadecenoyl-CoA (n-C18:1CoA) [cytosol] + Diphosphate [cytosol]. Fatty-acid-CoA ligase (octadecenoate transport via vectoral Co-A coupling), encoded by NP_bin_35_GM000944 or NP_bin_35_GM002196 or NP_bin_35_GM002240.
- H2O + Octadecenoyl-CoA (n-C18:1CoA) -> CoA + H+ + Octadecenoate (n-C18:1) in the cytosol. Fatty-acid-CoA thioesterase (octadecenoate), no gene assigned.
- ATP [cytosol] + CoA [cytosol] + H+ [periplasm] + Hexanoate (n-C6:0) [periplasm] -> AMP [cytosol] + H+ [cytosol] + Hexanoyl-CoA (n-C6:0CoA) [cytosol] + Diphosphate [cytosol]. Fatty-acid-CoA ligase (hexanoate transport via vectoral Co-A coupling), encoded by NP_bin_35_GM000944 or NP_bin_35_GM002196 or NP_bin_35_GM002240.
- ATP [cytosol] + CoA [cytosol] + H+ [periplasm] + Octanoate (n-C8:0) [periplasm] -> AMP [cytosol] + H+ [cytosol] + Octanoyl-CoA (n-C8:0CoA) [cytosol] + Diphosphate [cytosol]. Fatty-acid-CoA ligase (octanoate transport via vectoral Co-A coupling), encoded by NP_bin_35_GM000944 or NP_bin_35_GM002196 or NP_bin_35_GM002240.
- H2O + Octanoyl-CoA (n-C8:0CoA) -> CoA + H+ + Octanoate (n-C8:0) in the cytosol. Fatty-acid-CoA thioesterase (octanoate), no gene assigned.
- Acetyl-CoA + D-Glucosamine 1-phosphate -> N-Acetyl-D-glucosamine 1-phosphate + CoA + H+ in the cytosol. Glucosamine-1-phosphate N-acetyltransferase (EC 2.3.1.157, 2.3.1.4), no gene assigned.
- D-Glucose 1-phosphate + H+ + UTP -> Diphosphate + UDPglucose in the cytosol. UTP-glucose-1-phosphate uridylyltransferase (irreversible) (EC 2.7.7.64, 2.7.7.9), encoded by NP_bin_35_GM000481 or NP_bin_35_GM000991.
- D-Fructose 6-phosphate + L-Glutamine -> D-Glucosamine 6-phosphate + L-Glutamate in the cytosol. Glutamine-fructose-6-phosphate transaminase (EC 2.6.1.16), encoded by NP_bin_35_GM000644.
- D-Glucosamine 1-phosphate <-> D-Glucosamine 6-phosphate in the cytosol. Phosphoglucosamine mutase (EC 5.4.2.10), encoded by NP_bin_35_GM000642.
- Phosphoenolpyruvate + UDP-N-acetyl-D-glucosamine -> Phosphate + UDP-N-acetyl-3-O-(1-carboxyvinyl)-D-glucosamine in the cytosol. UDP-N-acetylglucosamine 1-carboxyvinyltransferase (EC 2.5.1.7), encoded by NP_bin_35_GM001763 or NP_bin_35_GM002018 or NP_bin_35_GM002369.
- H+ + NADPH + UDP-N-acetyl-3-O-(1-carboxyvinyl)-D-glucosamine -> NADP+ + UDP-N-acetylmuramate in the cytosol. UDP-N-acetylenolpyruvoylglucosamine reductase (EC 1.3.1.98), encoded by NP_bin_35_GM001570.
- L-Alanine + ATP + UDP-N-acetylmuramate -> ADP + H+ + Phosphate + UDP-N-acetylmuramoyl-L-alanine in the cytosol. UDP-N-acetylmuramoyl-L-alanine synthetase (EC 6.3.2.8), encoded by NP_bin_35_GM002675.
- ATP + D-Glutamate + UDP-N-acetylmuramoyl-L-alanine -> ADP + H+ + Phosphate + UDP-N-acetylmuramoyl-L-alanyl-D-glutamate in the cytosol. UDP-N-acetylmuramoyl-L-alanyl-D-glutamate synthetase (EC 6.3.2.9), encoded by NP_bin_35_GM001224.
- Meso-2,6-Diaminoheptanedioate + ATP + UDP-N-acetylmuramoyl-L-alanyl-D-glutamate -> ADP + H+ + Phosphate + UDP-N-acetylmuramoyl-L-alanyl-D-gamma-glutamyl-meso-2,6-diaminopimelate in the cytosol. UDP-N-acetylmuramoyl-L-alanyl-D-glutamyl-meso-2,6-diaminopimelate synthetase (EC 6.3.2.13), encoded by NP_bin_35_GM002022.
- D-Alanyl-D-alanine + ATP + UDP-N-acetylmuramoyl-L-alanyl-D-gamma-glutamyl-meso-2,6-diaminopimelate -> ADP + H+ + Phosphate + UDP-N-acetylmuramoyl-L-alanyl-D-glutamyl-meso-2,6-diaminopimeloyl-D-alanyl-D-alanine in the cytosol. UDP-N-acetylmuramoyl-L-alanyl-D-glutamyl-meso-2,6-diaminopimeloyl-D-alanyl-D-alanine synthetase (EC 6.3.2.10), encoded by NP_bin_35_GM002021.
- Undecaprenyl phosphate + UDP-N-acetylmuramoyl-L-alanyl-D-glutamyl-meso-2,6-diaminopimeloyl-D-alanyl-D-alanine -> Undecaprenyl-diphospho-N-acetylmuramoyl-L-alanyl-D-glutamyl-meso-2,6-diaminopimeloyl-D-alanyl-D-alanine + UMP in the cytosol. Phospho-N-acetylmuramoyl-pentapeptide-transferase (meso-2,6-diaminopimelate) (EC 2.7.8.13), encoded by NP_bin_35_GM002020.
- UDP-N-acetyl-D-glucosamine + Undecaprenyl-diphospho-N-acetylmuramoyl-L-alanyl-D-glutamyl-meso-2,6-diaminopimeloyl-D-alanyl-D-alanine -> H+ + Undecaprenyl-diphospho-N-acetylmuramoyl-(N-acetylglucosamine)-L-ala-D-glu-meso-2,6-diaminopimeloyl-D-ala-D-ala + UDP in the cytosol. UDP-N-acetylglucosamine-N-acetylmuramyl-(pentapeptide)pyrophosphoryl-undecaprenol N-acetylglucosamine transferase (EC 2.4.1.227), encoded by NP_bin_35_GM000652 or NP_bin_35_GM002329.
- H2O + Undecaprenyl diphosphate -> H+ + Phosphate + Undecaprenyl phosphate in the cytosol. Undecaprenyl-diphosphatase, encoded by NP_bin_35_GM000519.
- H2O + Undecaprenyl diphosphate -> H+ + Phosphate + Undecaprenyl phosphate in the extracellular space. Undecaprenyl-diphosphatase (periplasm), encoded by NP_bin_35_GM000519.

Subsystem: Cell Envelope Biosynthesis